Metabolic pathways - Methylomonas sp. UP202 (part 1 of 6)
KEGG pathway meup01100
Organism: Methylomonas sp. UP202 (Prokaryotes > Bacteria > other Gammaproteobacteria > Methylomonas)
Derived from the reference map by orthology, which does not show that the pathway is active here.
Only part of this genome's gene assignments is listed here.
Class: Pathway map

## Fatty acid biosynthesis, elongation (module M00083, complete in this genome)
Step 1: Acetyl-[acyl-carrier protein] + Malonyl-[acyl-carrier protein] <=> Acetoacetyl-[acp]. Acetyl-[acyl-carrier protein] + Malonyl-[acyl-carrier protein] <=> Acetoacetyl-[acp] + CO2 + Acyl-carrier protein (R04355, EC 2.3.1.179, 2.3.1.41). Catalysed by 3-oxoacyl-[acyl-carrier-protein] synthase I: fabB (QC632_11260), QC632_15605; 3-oxoacyl-[acyl-carrier-protein] synthase II: QC632_15590, fabF (QC632_15655).
Step 2: Acetoacetyl-[acp] <=> (3R)-3-Hydroxybutanoyl-[acyl-carrier protein]. (3R)-3-Hydroxybutanoyl-[acyl-carrier protein] + NADP+ <=> Acetoacetyl-[acp] + NADPH + H+ (R04533, EC 1.1.1.100). Catalysed by 3-oxoacyl-[acyl-carrier protein] reductase: fabG (QC632_04605), fabG (QC632_15595), QC632_16515.
Step 3: (3R)-3-Hydroxybutanoyl-[acyl-carrier protein] <=> But-2-enoyl-[acyl-carrier protein]. (3R)-3-Hydroxybutanoyl-[acyl-carrier protein] <=> But-2-enoyl-[acyl-carrier protein] + H2O (R04428, EC 4.2.1.59). Catalysed by 3-hydroxyacyl-[acyl-carrier protein] dehydratase / trans-2-decenoyl-[acyl-carrier protein] isomerase: fabA (QC632_11265); 3-hydroxyacyl-[acyl-carrier-protein] dehydratase: fabZ (QC632_07440).
Step 4: But-2-enoyl-[acyl-carrier protein] <=> Butyryl-[acp]. Butyryl-[acp] + NAD+ <=> But-2-enoyl-[acyl-carrier protein] + NADH + H+ (R04429, EC 1.3.1.9). Catalysed by enoyl-[acyl-carrier protein] reductase / trans-2-enoyl-CoA reductase (NAD+): QC632_19485.
Step 5: Butyryl-[acp] + Malonyl-[acyl-carrier protein] <=> 3-Oxohexanoyl-[acp]. Butyryl-[acp] + Malonyl-[acyl-carrier protein] <=> 3-Oxohexanoyl-[acp] + CO2 + Acyl-carrier protein (R04952, EC 2.3.1.179, 2.3.1.41). Catalysed by 3-oxoacyl-[acyl-carrier-protein] synthase I: fabB, QC632_15605; 3-oxoacyl-[acyl-carrier-protein] synthase II: QC632_15590, fabF.
Step 6: 3-Oxohexanoyl-[acp] <=> (3R)-3-Hydroxyhexanoyl-[acyl-carrier protein]. (3R)-3-Hydroxyhexanoyl-[acyl-carrier protein] + NADP+ <=> 3-Oxohexanoyl-[acp] + NADPH + H+ (R04953, EC 1.1.1.100). Catalysed by 3-oxoacyl-[acyl-carrier protein] reductase: fabG, QC632_16515.
Step 7: (3R)-3-Hydroxyhexanoyl-[acyl-carrier protein] <=> trans-Hex-2-enoyl-[acp]. (3R)-3-Hydroxyhexanoyl-[acyl-carrier protein] <=> trans-Hex-2-enoyl-[acp] + H2O (R04954, EC 4.2.1.59). Catalysed by 3-hydroxyacyl-[acyl-carrier protein] dehydratase / trans-2-decenoyl-[acyl-carrier protein] isomerase: fabA; 3-hydroxyacyl-[acyl-carrier-protein] dehydratase: fabZ.
Step 8: trans-Hex-2-enoyl-[acp] <=> Hexanoyl-[acp]. Hexanoyl-[acp] + NAD+ <=> trans-Hex-2-enoyl-[acp] + NADH + H+ (R04955, EC 1.3.1.9). Catalysed by enoyl-[acyl-carrier protein] reductase / trans-2-enoyl-CoA reductase (NAD+): QC632_19485.
Step 9: Hexanoyl-[acp] + Malonyl-[acyl-carrier protein] <=> 3-Oxooctanoyl-[acp]. Hexanoyl-[acp] + Malonyl-[acyl-carrier protein] <=> 3-Oxooctanoyl-[acp] + CO2 + Acyl-carrier protein (R04957, EC 2.3.1.179, 2.3.1.41). Catalysed by 3-oxoacyl-[acyl-carrier-protein] synthase I: fabB, QC632_15605; 3-oxoacyl-[acyl-carrier-protein] synthase II: QC632_15590, fabF.
Step 10: 3-Oxooctanoyl-[acp] <=> (3R)-3-Hydroxyoctanoyl-[acyl-carrier protein]. (3R)-3-Hydroxyoctanoyl-[acyl-carrier protein] + NADP+ <=> 3-Oxooctanoyl-[acp] + NADPH + H+ (R04536, EC 1.1.1.100). Catalysed by 3-oxoacyl-[acyl-carrier protein] reductase: fabG, QC632_16515.
Step 11: (3R)-3-Hydroxyoctanoyl-[acyl-carrier protein] <=> trans-Oct-2-enoyl-[acp]. (3R)-3-Hydroxyoctanoyl-[acyl-carrier protein] <=> trans-Oct-2-enoyl-[acp] + H2O (R04537, EC 4.2.1.59). Catalysed by 3-hydroxyacyl-[acyl-carrier protein] dehydratase / trans-2-decenoyl-[acyl-carrier protein] isomerase: fabA; 3-hydroxyacyl-[acyl-carrier-protein] dehydratase: fabZ.
Step 12: trans-Oct-2-enoyl-[acp] <=> Octanoyl-[acp]. Octanoyl-[acp] + NAD+ <=> trans-Oct-2-enoyl-[acp] + NADH + H+ (R04958, EC 1.3.1.9). Catalysed by enoyl-[acyl-carrier protein] reductase / trans-2-enoyl-CoA reductase (NAD+): QC632_19485.
Step 13: Octanoyl-[acp] + Malonyl-[acyl-carrier protein] <=> 3-Oxodecanoyl-[acp]. Octanoyl-[acp] + Malonyl-[acyl-carrier protein] <=> 3-Oxodecanoyl-[acp] + CO2 + Acyl-carrier protein (R04960, EC 2.3.1.179, 2.3.1.41). Catalysed by 3-oxoacyl-[acyl-carrier-protein] synthase I: fabB, QC632_15605; 3-oxoacyl-[acyl-carrier-protein] synthase II: QC632_15590, fabF.
Step 14: 3-Oxodecanoyl-[acp] <=> (3R)-3-Hydroxydecanoyl-[acyl-carrier protein]. (3R)-3-Hydroxydecanoyl-[acyl-carrier protein] + NADP+ <=> 3-Oxodecanoyl-[acp] + NADPH (R04534, EC 1.1.1.100). Catalysed by 3-oxoacyl-[acyl-carrier protein] reductase: fabG, QC632_16515.
Step 15: (3R)-3-Hydroxydecanoyl-[acyl-carrier protein] <=> trans-Dec-2-enoyl-[acp]. (3R)-3-Hydroxydecanoyl-[acyl-carrier protein] <=> trans-Dec-2-enoyl-[acp] + H2O (R04535, EC 4.2.1.59). Catalysed by 3-hydroxyacyl-[acyl-carrier protein] dehydratase / trans-2-decenoyl-[acyl-carrier protein] isomerase: fabA; 3-hydroxyacyl-[acyl-carrier-protein] dehydratase: fabZ.
Step 16: trans-Dec-2-enoyl-[acp] <=> Decanoyl-[acp]. Decanoyl-[acp] + NAD+ <=> trans-Dec-2-enoyl-[acp] + NADH + H+ (R04961, EC 1.3.1.9). Catalysed by enoyl-[acyl-carrier protein] reductase / trans-2-enoyl-CoA reductase (NAD+): QC632_19485.
Step 17: Decanoyl-[acp] + Malonyl-[acyl-carrier protein] <=> 3-Oxododecanoyl-[acp]. Decanoyl-[acp] + Malonyl-[acyl-carrier protein] <=> 3-Oxododecanoyl-[acp] + CO2 + Acyl-carrier protein (R04963, EC 2.3.1.179, 2.3.1.41). Catalysed by 3-oxoacyl-[acyl-carrier-protein] synthase I: fabB, QC632_15605; 3-oxoacyl-[acyl-carrier-protein] synthase II: QC632_15590, fabF.
Step 18: 3-Oxododecanoyl-[acp] <=> (3R)-3-Hydroxydodecanoyl-[acyl-carrier protein]. (3R)-3-Hydroxydodecanoyl-[acyl-carrier protein] + NADP+ <=> 3-Oxododecanoyl-[acp] + NADPH + H+ (R04964, EC 1.1.1.100). Catalysed by 3-oxoacyl-[acyl-carrier protein] reductase: fabG, QC632_16515.
Step 19: (3R)-3-Hydroxydodecanoyl-[acyl-carrier protein] <=> trans-Dodec-2-enoyl-[acp]. (3R)-3-Hydroxydodecanoyl-[acyl-carrier protein] <=> trans-Dodec-2-enoyl-[acp] + H2O (R04965, EC 4.2.1.59). Catalysed by 3-hydroxyacyl-[acyl-carrier protein] dehydratase / trans-2-decenoyl-[acyl-carrier protein] isomerase: fabA; 3-hydroxyacyl-[acyl-carrier-protein] dehydratase: fabZ.
Step 20: trans-Dodec-2-enoyl-[acp] <=> Dodecanoyl-[acyl-carrier protein]. Dodecanoyl-[acyl-carrier protein] + NAD+ <=> trans-Dodec-2-enoyl-[acp] + NADH + H+ (R04724, EC 1.3.1.9). Catalysed by enoyl-[acyl-carrier protein] reductase / trans-2-enoyl-CoA reductase (NAD+): QC632_19485.
Step 21: Dodecanoyl-[acyl-carrier protein] + Malonyl-[acyl-carrier protein] <=> 3-Oxotetradecanoyl-[acp]. Dodecanoyl-[acyl-carrier protein] + Malonyl-[acyl-carrier protein] <=> 3-Oxotetradecanoyl-[acp] + CO2 + Acyl-carrier protein (R04726, EC 2.3.1.179, 2.3.1.41). Catalysed by 3-oxoacyl-[acyl-carrier-protein] synthase I: fabB, QC632_15605; 3-oxoacyl-[acyl-carrier-protein] synthase II: QC632_15590, fabF.
Step 22: 3-Oxotetradecanoyl-[acp] <=> (3R)-3-Hydroxytetradecanoyl-[acyl-carrier protein]. (3R)-3-Hydroxytetradecanoyl-[acyl-carrier protein] + NADP+ <=> 3-Oxotetradecanoyl-[acp] + NADPH + H+ (R04566, EC 1.1.1.100). Catalysed by 3-oxoacyl-[acyl-carrier protein] reductase: fabG, QC632_16515.
Step 23: (3R)-3-Hydroxytetradecanoyl-[acyl-carrier protein] <=> trans-Tetradec-2-enoyl-[acp]. (3R)-3-Hydroxytetradecanoyl-[acyl-carrier protein] <=> trans-Tetradec-2-enoyl-[acp] + H2O (R04568, EC 4.2.1.59). Catalysed by 3-hydroxyacyl-[acyl-carrier protein] dehydratase / trans-2-decenoyl-[acyl-carrier protein] isomerase: fabA; 3-hydroxyacyl-[acyl-carrier-protein] dehydratase: fabZ.
Step 24: trans-Tetradec-2-enoyl-[acp] <=> Tetradecanoyl-[acp]. Tetradecanoyl-[acp] + NAD+ <=> trans-Tetradec-2-enoyl-[acp] + NADH + H+ (R04966, EC 1.3.1.9). Catalysed by enoyl-[acyl-carrier protein] reductase / trans-2-enoyl-CoA reductase (NAD+): QC632_19485.
Step 25: Tetradecanoyl-[acp] + Malonyl-[acyl-carrier protein] <=> 3-Oxohexadecanoyl-[acp]. Tetradecanoyl-[acp] + Malonyl-[acyl-carrier protein] <=> 3-Oxohexadecanoyl-[acp] + CO2 + Acyl-carrier protein (R04968, EC 2.3.1.179, 2.3.1.41). Catalysed by 3-oxoacyl-[acyl-carrier-protein] synthase I: fabB, QC632_15605; 3-oxoacyl-[acyl-carrier-protein] synthase II: QC632_15590, fabF.
Step 26: 3-Oxohexadecanoyl-[acp] <=> (3R)-3-Hydroxypalmitoyl-[acyl-carrier protein]. (3R)-3-Hydroxypalmitoyl-[acyl-carrier protein] + NADP+ <=> 3-Oxohexadecanoyl-[acp] + NADPH + H+ (R04543, EC 1.1.1.100). Catalysed by 3-oxoacyl-[acyl-carrier protein] reductase: fabG, QC632_16515.
Step 27: (3R)-3-Hydroxypalmitoyl-[acyl-carrier protein] <=> trans-Hexadec-2-enoyl-[acp]. (3R)-3-Hydroxypalmitoyl-[acyl-carrier protein] <=> trans-Hexadec-2-enoyl-[acp] + H2O (R04544, EC 4.2.1.59). Catalysed by 3-hydroxyacyl-[acyl-carrier protein] dehydratase / trans-2-decenoyl-[acyl-carrier protein] isomerase: fabA; 3-hydroxyacyl-[acyl-carrier-protein] dehydratase: fabZ.
Step 28: trans-Hexadec-2-enoyl-[acp] <=> Hexadecanoyl-[acp]. Hexadecanoyl-[acp] + NAD+ <=> trans-Hexadec-2-enoyl-[acp] + NADH + H+ (R04969, EC 1.3.1.9). Catalysed by enoyl-[acyl-carrier protein] reductase / trans-2-enoyl-CoA reductase (NAD+): QC632_19485.

## Citrate cycle (TCA cycle, Krebs cycle) (module M00009, complete in this genome)
Step 1: Acetyl-CoA + Oxaloacetate <=> Citrate. Citrate + CoA <=> Acetyl-CoA + H2O + Oxaloacetate (R00351, EC 2.3.3.1). Catalysed by citrate synthase: gltA (QC632_01255), QC632_09280.
Step 2: Citrate <=> Isocitrate. Citrate <=> cis-Aconitate + H2O (R01325, EC 4.2.1.3). Catalysed by aconitate hydratase 2 / 2-methylisocitrate dehydratase: acnB (QC632_11240). Then: Isocitrate <=> cis-Aconitate + H2O (R01900, EC 4.2.1.3). Catalysed by aconitate hydratase 2 / 2-methylisocitrate dehydratase: acnB. Alternatively: Citrate <=> Isocitrate (R01324, EC 4.2.1.3). Catalysed by aconitate hydratase 2 / 2-methylisocitrate dehydratase: acnB.
Step 3: Isocitrate <=> 2-Oxoglutarate. Isocitrate + NADP+ <=> Oxalosuccinate + NADPH + H+ (R01899, EC 1.1.1.42). Catalysed by isocitrate dehydrogenase: QC632_23585. Then: Oxalosuccinate <=> 2-Oxoglutarate + CO2 (R00268, EC 1.1.1.42). Catalysed by isocitrate dehydrogenase: QC632_23585. Alternatively: Isocitrate + NADP+ <=> 2-Oxoglutarate + CO2 + NADPH + H+ (R00267, EC 1.1.1.42). Catalysed by isocitrate dehydrogenase: QC632_23585. Alternatively: Isocitrate + NAD+ <=> 2-Oxoglutarate + CO2 + NADH + H+ (R00709, EC 1.1.1.41). Catalysed by isocitrate dehydrogenase (NAD+): QC632_11230.
Step 4: 2-Oxoglutarate + Enzyme N6-(lipoyl)lysine => [Dihydrolipoyllysine-residue succinyltransferase] S-succinyldihydrolipoyllysine. 2-Oxoglutarate + Thiamin diphosphate <=> 3-Carboxy-1-hydroxypropyl-ThPP + CO2 (R00621, EC 1.2.4.2). Catalysed by 2-oxoglutarate dehydrogenase E1 component: QC632_11435. Then: 3-Carboxy-1-hydroxypropyl-ThPP + Enzyme N6-(lipoyl)lysine <=> [Dihydrolipoyllysine-residue succinyltransferase] S-succinyldihydrolipoyllysine + Thiamin diphosphate (R03316, EC 1.2.4.2). Catalysed by 2-oxoglutarate dehydrogenase E1 component: QC632_11435. Alternatively: 2-Oxoglutarate + Enzyme N6-(lipoyl)lysine <=> [Dihydrolipoyllysine-residue succinyltransferase] S-succinyldihydrolipoyllysine + CO2 (R01700, EC 1.2.4.2). Catalysed by 2-oxoglutarate dehydrogenase E1 component: QC632_11435.
Step 5: [Dihydrolipoyllysine-residue succinyltransferase] S-succinyldihydrolipoyllysine => Succinyl-CoA + Enzyme N6-(dihydrolipoyl)lysine. Succinyl-CoA + Enzyme N6-(dihydrolipoyl)lysine <=> CoA + [Dihydrolipoyllysine-residue succinyltransferase] S-succinyldihydrolipoyllysine (R02570, EC 2.3.1.61). Catalysed by 2-oxoglutarate dehydrogenase E2 component (dihydrolipoamide succinyltransferase): odhB (QC632_11430).
Step 6: Enzyme N6-(dihydrolipoyl)lysine <=> Enzyme N6-(lipoyl)lysine. Enzyme N6-(dihydrolipoyl)lysine + NAD+ <=> Enzyme N6-(lipoyl)lysine + NADH + H+ (R07618, EC 1.8.1.4). Catalysed by dihydrolipoyl dehydrogenase: lpdA (QC632_00450).
Step 7: Succinyl-CoA <=> Succinate. ATP + Succinate + CoA <=> ADP + Orthophosphate + Succinyl-CoA (R00405, EC 6.2.1.5). Catalysed by succinyl-CoA synthetase alpha subunit: sucD (QC632_02885); succinyl-CoA synthetase beta subunit: sucC (QC632_02890).
Step 8: Succinate <=> Fumarate. Quinone + Succinate <=> Hydroquinone + Fumarate (R02164, EC 1.3.5.1). Catalysed by succinate dehydrogenase flavoprotein subunit: sdhA (QC632_09300); succinate dehydrogenase iron-sulfur subunit: QC632_09305; succinate dehydrogenase cytochrome b subunit: sdhC (QC632_09290); succinate dehydrogenase membrane anchor subunit: sdhD (QC632_09295).
Step 9: Fumarate <=> (S)-Malate. (S)-Malate <=> Fumarate + H2O (R01082, EC 4.2.1.2). Catalysed by fumarate hydratase, class I: QC632_00380.
Step 10: (S)-Malate <=> Oxaloacetate. (S)-Malate + NAD+ <=> Oxaloacetate + NADH + H+ (R00342, EC 1.1.1.37). Catalysed by malate dehydrogenase: QC632_10025.

## Tetrahydrofolate biosynthesis, GTP => THF (module M00126, complete in this genome)
Step 1: GTP <=> Formamidopyrimidine nucleoside triphosphate. GTP + H2O <=> Formamidopyrimidine nucleoside triphosphate (R00428, EC 3.5.4.16). Catalysed by GTP cyclohydrolase IA: folE (QC632_04665); GTP cyclohydrolase IB: folE2 (QC632_17035).
Step 2: Formamidopyrimidine nucleoside triphosphate <=> 2,5-Diaminopyrimidine nucleoside triphosphate. Formamidopyrimidine nucleoside triphosphate + H2O <=> 2,5-Diaminopyrimidine nucleoside triphosphate + Formate (R05046, EC 3.5.4.16). Catalysed by GTP cyclohydrolase IA: folE; GTP cyclohydrolase IB: folE2.
Step 3: 2,5-Diaminopyrimidine nucleoside triphosphate <=> 2,5-Diamino-6-(5'-triphosphoryl-3',4'-trihydroxy-2'-oxopentyl)-amino-4-oxopyrimidine (R05048, EC 3.5.4.16). Catalysed by GTP cyclohydrolase IA: folE; GTP cyclohydrolase IB: folE2.
Step 4: 2,5-Diamino-6-(5'-triphosphoryl-3',4'-trihydroxy-2'-oxopentyl)-amino-4-oxopyrimidine <=> 7,8-Dihydroneopterin 3'-triphosphate. 7,8-Dihydroneopterin 3'-triphosphate + H2O <=> 2,5-Diamino-6-(5'-triphosphoryl-3',4'-trihydroxy-2'-oxopentyl)-amino-4-oxopyrimidine (R04639, EC 3.5.4.16). Catalysed by GTP cyclohydrolase IA: folE; GTP cyclohydrolase IB: folE2.
Step 5: 7,8-Dihydroneopterin 3'-triphosphate <=> Dihydroneopterin phosphate. Reaction R04638.
Step 6: Dihydroneopterin phosphate <=> 7,8-Dihydroneopterin. Reaction R04621.
Alternative to steps 5-6: 7,8-Dihydroneopterin 3'-triphosphate <=> 7,8-Dihydroneopterin. 7,8-Dihydroneopterin 3'-triphosphate + 3 H2O <=> 7,8-Dihydroneopterin + 3 Orthophosphate (R04620, EC 3.1.3.1). Catalysed by alkaline phosphatase: QC632_19340; alkaline phosphatase D: QC632_05215.
Step 7: 7,8-Dihydroneopterin <=> 6-(Hydroxymethyl)-7,8-dihydropterin. 7,8-Dihydroneopterin <=> Glycolaldehyde + 6-(Hydroxymethyl)-7,8-dihydropterin (R03504, EC 4.1.2.25). Catalysed by 7,8-dihydroneopterin aldolase/epimerase/oxygenase: folB (QC632_21500).
Step 8: 6-(Hydroxymethyl)-7,8-dihydropterin <=> 6-Hydroxymethyl-7,8-dihydropterin diphosphate. ATP + 6-(Hydroxymethyl)-7,8-dihydropterin <=> AMP + 6-Hydroxymethyl-7,8-dihydropterin diphosphate (R03503, EC 2.7.6.3). Catalysed by 2-amino-4-hydroxy-6-hydroxymethyldihydropteridine diphosphokinase: folK (QC632_00645), folK (QC632_21505).
Step 9: From the product of step 7: 6-(Hydroxymethyl)-7,8-dihydropterin <=> Dihydropteroate. 6-(Hydroxymethyl)-7,8-dihydropterin + 4-Aminobenzoate <=> Dihydropteroate + H2O (R03066, EC 2.5.1.15). Catalysed by dihydropteroate synthase: folP (QC632_14410).
Step 10: From the product of step 8: 6-Hydroxymethyl-7,8-dihydropterin diphosphate <=> Dihydropteroate. 6-Hydroxymethyl-7,8-dihydropterin diphosphate + 4-Aminobenzoate <=> Diphosphate + Dihydropteroate (R03067, EC 2.5.1.15). Catalysed by dihydropteroate synthase: folP.
Step 11: Dihydropteroate <=> Dihydrofolate. ATP + Dihydropteroate + L-Glutamate <=> ADP + Orthophosphate + Dihydrofolate (R02237, EC 6.3.2.12, 6.3.2.17). Catalysed by dihydrofolate synthase / folylpolyglutamate synthase: folC (QC632_06495).
Step 12: Dihydrofolate <=> Tetrahydrofolate. Tetrahydrofolate + NAD+ <=> Dihydrofolate + NADH + H+ (R00936, EC 1.5.1.3). Catalysed by dihydrofolate reductase: QC632_01300. Alternatively: Tetrahydrofolate + NADP+ <=> Dihydrofolate + NADPH + H+ (R00939, EC 1.5.1.3). Catalysed by dihydrofolate reductase: QC632_01300.

## Valine/isoleucine biosynthesis, pyruvate => valine / 2-oxobutanoate => isoleucine (module M00019, complete in this genome)
Step 1: Pyruvate <=> (S)-2-Acetolactate. (S)-2-Acetolactate + CO2 <=> 2 Pyruvate (R00226, EC 2.2.1.6). Catalysed by acetolactate synthase I/II/III large subunit: QC632_03010, QC632_18090; acetolactate synthase I/III small subunit: ilvN (QC632_18095).
Step 2: (S)-2-Acetolactate <=> 3-Hydroxy-3-methyl-2-oxobutanoic acid (R05071, EC 1.1.1.86). Catalysed by ketol-acid reductoisomerase: ilvC (QC632_18100).
Step 3: 3-Hydroxy-3-methyl-2-oxobutanoic acid => (R)-2,3-Dihydroxy-3-methylbutanoate. (R)-2,3-Dihydroxy-3-methylbutanoate + NADP+ <=> 3-Hydroxy-3-methyl-2-oxobutanoic acid + NADPH + H+ (R04440, EC 1.1.1.86). Catalysed by ketol-acid reductoisomerase: ilvC.
Alternative to steps 2-3: (S)-2-Acetolactate => (R)-2,3-Dihydroxy-3-methylbutanoate. (R)-2,3-Dihydroxy-3-methylbutanoate + NADP+ <=> (S)-2-Acetolactate + NADPH + H+ (R04439, EC 1.1.1.86). Catalysed by ketol-acid reductoisomerase: ilvC.
Step 4: (R)-2,3-Dihydroxy-3-methylbutanoate <=> 3-Methyl-2-oxobutanoic acid. (R)-2,3-Dihydroxy-3-methylbutanoate <=> 3-Methyl-2-oxobutanoic acid + H2O (R04441, EC 4.2.1.9). Catalysed by dihydroxy-acid dehydratase: ilvD (QC632_16035).
Step 5: 3-Methyl-2-oxobutanoic acid <=> L-Valine. L-Valine + 2-Oxoglutarate <=> 3-Methyl-2-oxobutanoic acid + L-Glutamate (R01214, EC 2.6.1.42). Catalysed by branched-chain amino acid aminotransferase: QC632_04065, ilvE (QC632_05670), ilvE (QC632_13400).
Step 6: New starting compound: 2-Oxobutanoate <=> (S)-2-Aceto-2-hydroxybutanoate. Pyruvate + 2-Oxobutanoate <=> (S)-2-Aceto-2-hydroxybutanoate + CO2 (R08648, EC 2.2.1.6). Catalysed by acetolactate synthase I/II/III large subunit: QC632_03010, QC632_18090; acetolactate synthase I/III small subunit: ilvN.
Step 7: (S)-2-Aceto-2-hydroxybutanoate <=> (R)-3-Hydroxy-3-methyl-2-oxopentanoate (R05069, EC 1.1.1.86). Catalysed by ketol-acid reductoisomerase: ilvC.
Step 8: (R)-3-Hydroxy-3-methyl-2-oxopentanoate => (R)-2,3-Dihydroxy-3-methylpentanoate. (R)-2,3-Dihydroxy-3-methylpentanoate + NADP+ <=> (R)-3-Hydroxy-3-methyl-2-oxopentanoate + NADPH + H+ (R05068, EC 1.1.1.86). Catalysed by ketol-acid reductoisomerase: ilvC.
Step 9: (R)-2,3-Dihydroxy-3-methylpentanoate <=> (S)-3-Methyl-2-oxopentanoic acid. (R)-2,3-Dihydroxy-3-methylpentanoate <=> (S)-3-Methyl-2-oxopentanoic acid + H2O (R05070, EC 4.2.1.9). Catalysed by dihydroxy-acid dehydratase: ilvD.
Step 10: (S)-3-Methyl-2-oxopentanoic acid <=> L-Isoleucine. L-Isoleucine + 2-Oxoglutarate <=> (S)-3-Methyl-2-oxopentanoic acid + L-Glutamate (R02199, EC 2.6.1.42). Catalysed by branched-chain amino acid aminotransferase: QC632_04065, ilvE.

## De novo purine biosynthesis, PRPP + glutamine => IMP (module M00048, complete in this genome)
Step 1: 5-Phospho-alpha-D-ribose 1-diphosphate + L-Glutamine <=> 5-Phosphoribosylamine. 5-Phosphoribosylamine + Diphosphate + L-Glutamate <=> L-Glutamine + 5-Phospho-alpha-D-ribose 1-diphosphate + H2O (R01072, EC 2.4.2.14). Catalysed by amidophosphoribosyltransferase: purF (QC632_06510).
Step 2: 5-Phosphoribosylamine <=> 5'-Phosphoribosylglycinamide. ATP + 5-Phosphoribosylamine + Glycine <=> ADP + Orthophosphate + 5'-Phosphoribosylglycinamide (R04144, EC 6.3.4.13). Catalysed by phosphoribosylamine---glycine ligase: purD (QC632_21165).
Step 3: 5'-Phosphoribosylglycinamide <=> 5'-Phosphoribosyl-N-formylglycinamide. Formate + ATP + 5'-Phosphoribosylglycinamide <=> ADP + Orthophosphate + 5'-Phosphoribosyl-N-formylglycinamide (R06974, EC 6.3.1.21). Catalysed by phosphoribosylglycinamide formyltransferase 2: purT (QC632_04650).
Step 4: 5'-Phosphoribosyl-N-formylglycinamide <=> 2-(Formamido)-N1-(5'-phosphoribosyl)acetamidine. ATP + 5'-Phosphoribosyl-N-formylglycinamide + L-Glutamine + H2O <=> ADP + Orthophosphate + 2-(Formamido)-N1-(5'-phosphoribosyl)acetamidine + L-Glutamate (R04463, EC 6.3.5.3). Catalysed by phosphoribosylformylglycinamidine synthase: purL (QC632_11860).
Step 5: 2-(Formamido)-N1-(5'-phosphoribosyl)acetamidine <=> Aminoimidazole ribotide. ATP + 2-(Formamido)-N1-(5'-phosphoribosyl)acetamidine <=> ADP + Orthophosphate + Aminoimidazole ribotide (R04208, EC 6.3.3.1). Catalysed by phosphoribosylformylglycinamidine cyclo-ligase: purM (QC632_16210).
Step 6: Aminoimidazole ribotide <=> 5-Carboxyamino-1-(5-phospho-D-ribosyl)imidazole. ATP + Aminoimidazole ribotide + HCO3- <=> ADP + Orthophosphate + 5-Carboxyamino-1-(5-phospho-D-ribosyl)imidazole (R07404, EC 6.3.4.18). Catalysed by 5-(carboxyamino)imidazole ribonucleotide synthase: QC632_11155.
Step 7: 5-Carboxyamino-1-(5-phospho-D-ribosyl)imidazole <=> 1-(5-Phospho-D-ribosyl)-5-amino-4-imidazolecarboxylate (R07405, EC 5.4.99.18). Catalysed by 5-(carboxyamino)imidazole ribonucleotide mutase: purE (QC632_11160).
Step 8: 1-(5-Phospho-D-ribosyl)-5-amino-4-imidazolecarboxylate <=> 1-(5'-Phosphoribosyl)-5-amino-4-(N-succinocarboxamide)-imidazole. ATP + 1-(5-Phospho-D-ribosyl)-5-amino-4-imidazolecarboxylate + L-Aspartate <=> ADP + Orthophosphate + 1-(5'-Phosphoribosyl)-5-amino-4-(N-succinocarboxamide)-imidazole (R04591, EC 6.3.2.6). Catalysed by phosphoribosylaminoimidazole-succinocarboxamide synthase: QC632_22845.
Step 9: 1-(5'-Phosphoribosyl)-5-amino-4-(N-succinocarboxamide)-imidazole <=> 1-(5'-Phosphoribosyl)-5-amino-4-imidazolecarboxamide. 1-(5'-Phosphoribosyl)-5-amino-4-(N-succinocarboxamide)-imidazole <=> Fumarate + 1-(5'-Phosphoribosyl)-5-amino-4-imidazolecarboxamide (R04559, EC 4.3.2.2). Catalysed by adenylosuccinate lyase: purB (QC632_17695).
Step 10: 1-(5'-Phosphoribosyl)-5-amino-4-imidazolecarboxamide <=> 1-(5'-Phosphoribosyl)-5-formamido-4-imidazolecarboxamide. 10-Formyltetrahydrofolate + 1-(5'-Phosphoribosyl)-5-amino-4-imidazolecarboxamide <=> Tetrahydrofolate + 1-(5'-Phosphoribosyl)-5-formamido-4-imidazolecarboxamide (R04560, EC 2.1.2.3). Catalysed by phosphoribosylaminoimidazolecarboxamide formyltransferase / IMP cyclohydrolase: purH (QC632_21160).
Step 11: 1-(5'-Phosphoribosyl)-5-formamido-4-imidazolecarboxamide <=> IMP. IMP + H2O <=> 1-(5'-Phosphoribosyl)-5-formamido-4-imidazolecarboxamide (R01127, EC 3.5.4.10). Catalysed by phosphoribosylaminoimidazolecarboxamide formyltransferase / IMP cyclohydrolase: purH.

## Heme biosynthesis, plants and bacteria, glutamate => heme (module M00121, complete in this genome)
Step 1: L-Glutamate <=> L-Glutamyl-tRNA(Glu). tRNA(Glu) + L-Glutamate + ATP <=> L-Glutamyl-tRNA(Glu) + Diphosphate + AMP (R05578, EC 6.1.1.17). Catalysed by glutamyl-tRNA synthetase: gltX (QC632_10150).
Step 2: L-Glutamyl-tRNA(Glu) <=> (S)-4-Amino-5-oxopentanoate. L-Glutamyl-tRNA(Glu) + NADPH + H+ <=> (S)-4-Amino-5-oxopentanoate + tRNA(Glu) + NADP+ (R04109, EC 1.2.1.70). Catalysed by glutamyl-tRNA reductase: hemA (QC632_03475).
Step 3: (S)-4-Amino-5-oxopentanoate <=> 5-Aminolevulinate. 5-Aminolevulinate <=> (S)-4-Amino-5-oxopentanoate (R02272, EC 5.4.3.8). Catalysed by glutamate-1-semialdehyde 2,1-aminomutase: hemL (QC632_24470).
Step 4: 5-Aminolevulinate <=> Porphobilinogen. 2 5-Aminolevulinate <=> Porphobilinogen + 2 H2O (R00036, EC 4.2.1.24). Catalysed by porphobilinogen synthase: hemB (QC632_02070).
Step 5: Porphobilinogen <=> Hydroxymethylbilane. 4 Porphobilinogen + H2O <=> Hydroxymethylbilane + 4 Ammonia (R00084, EC 2.5.1.61). Catalysed by hydroxymethylbilane synthase: hemC (QC632_21830).
Step 6: Hydroxymethylbilane <=> Uroporphyrinogen III. Hydroxymethylbilane <=> Uroporphyrinogen III + H2O (R03165, EC 4.2.1.75). Catalysed by uroporphyrinogen-III synthase: QC632_21825; uroporphyrinogen III methyltransferase / synthase: QC632_21820.
Step 7: Uroporphyrinogen III <=> Coproporphyrinogen III. Uroporphyrinogen III <=> Coproporphyrinogen III + 4 CO2 (R03197, EC 4.1.1.37). Catalysed by uroporphyrinogen decarboxylase: hemE (QC632_03250).
Step 8: Coproporphyrinogen III <=> Protoporphyrinogen IX. Coproporphyrinogen III + Oxygen <=> Protoporphyrinogen IX + 2 CO2 + 2 H2O (R03220, EC 1.3.3.3). Catalysed by coproporphyrinogen III oxidase: QC632_03175. Alternatively: Coproporphyrinogen III + 2 S-Adenosyl-L-methionine <=> Protoporphyrinogen IX + 2 CO2 + 2 L-Methionine + 2 5'-Deoxyadenosine (R06895, EC 1.3.98.3). Catalysed by oxygen-independent coproporphyrinogen III oxidase: hemN (QC632_11210).
Step 9: Protoporphyrinogen IX <=> Protoporphyrin. Protoporphyrinogen IX + 3 Acceptor <=> Protoporphyrin + 3 Reduced acceptor (R12605, EC 1.3.99.-). Catalysed by protoporphyrinogen IX oxidase: hemJ (QC632_17950).
Step 10: Protoporphyrin <=> Heme. Protoporphyrin + Fe2+ <=> Heme + 2 H+ (R00310, EC 4.98.1.1). Catalysed by protoporphyrin/coproporphyrin ferrochelatase: hemH (QC632_04660).

## Histidine biosynthesis, PRPP => histidine (module M00026, complete in this genome)
Step 1: 5-Phospho-alpha-D-ribose 1-diphosphate <=> 1-(5-Phospho-D-ribosyl)-ATP. 1-(5-Phospho-D-ribosyl)-ATP + Diphosphate <=> ATP + 5-Phospho-alpha-D-ribose 1-diphosphate (R01071, EC 2.4.2.17). Catalysed by ATP phosphoribosyltransferase: hisG (QC632_01705).
Step 2: 1-(5-Phospho-D-ribosyl)-ATP <=> Phosphoribosyl-AMP. 1-(5-Phospho-D-ribosyl)-ATP + H2O <=> Phosphoribosyl-AMP + Diphosphate (R04035, EC 3.6.1.31). Catalysed by phosphoribosyl-ATP pyrophosphohydrolase: QC632_01485.
Step 3: Phosphoribosyl-AMP <=> 5-(5-Phospho-D-ribosylaminoformimino)-1-(5-phosphoribosyl)-imidazole-4-carboxamide. Phosphoribosyl-AMP + H2O <=> 5-(5-Phospho-D-ribosylaminoformimino)-1-(5-phosphoribosyl)-imidazole-4-carboxamide (R04037, EC 3.5.4.19). Catalysed by phosphoribosyl-AMP cyclohydrolase: hisI (QC632_22760).
Step 4: 5-(5-Phospho-D-ribosylaminoformimino)-1-(5-phosphoribosyl)-imidazole-4-carboxamide <=> N-(5'-Phospho-D-1'-ribulosylformimino)-5-amino-1-(5''-phospho-D-ribosyl)-4-imidazolecarboxamide (R04640, EC 5.3.1.16). Catalysed by phosphoribosylformimino-5-aminoimidazole carboxamide ribotide isomerase: QC632_16085, hisA (QC632_22750).
Step 5: N-(5'-Phospho-D-1'-ribulosylformimino)-5-amino-1-(5''-phospho-D-ribosyl)-4-imidazolecarboxamide <=> D-erythro-1-(Imidazol-4-yl)glycerol 3-phosphate. N-(5'-Phospho-D-1'-ribulosylformimino)-5-amino-1-(5''-phospho-D-ribosyl)-4-imidazolecarboxamide + L-Glutamine <=> D-erythro-1-(Imidazol-4-yl)glycerol 3-phosphate + 1-(5'-Phosphoribosyl)-5-amino-4-imidazolecarboxamide + L-Glutamate (R04558, EC 4.3.2.10). Catalysed by imidazole glycerol-phosphate synthase subunit HisF: hisF (QC632_22755); imidazole glycerol-phosphate synthase subunit HisH: hisH (QC632_22745).
Step 6: D-erythro-1-(Imidazol-4-yl)glycerol 3-phosphate <=> 3-(Imidazol-4-yl)-2-oxopropyl phosphate. D-erythro-1-(Imidazol-4-yl)glycerol 3-phosphate <=> 3-(Imidazol-4-yl)-2-oxopropyl phosphate + H2O (R03457, EC 4.2.1.19). Catalysed by imidazoleglycerol-phosphate dehydratase: hisB (QC632_22740).
Step 7: 3-(Imidazol-4-yl)-2-oxopropyl phosphate <=> L-Histidinol phosphate. L-Histidinol phosphate + 2-Oxoglutarate <=> 3-(Imidazol-4-yl)-2-oxopropyl phosphate + L-Glutamate (R03243, EC 2.6.1.9). Catalysed by histidinol-phosphate aminotransferase: hisC (QC632_01665), hisC (QC632_11365).
Step 8: L-Histidinol phosphate <=> L-Histidinol. L-Histidinol phosphate + H2O <=> L-Histidinol + Orthophosphate (R03013, EC 3.1.3.15). Catalysed by histidinol-phosphatase: QC632_15220.
Step 9: L-Histidinol <=> L-Histidinal. L-Histidinol + NAD+ <=> L-Histidinal + NADH + H+ (R03012, EC 1.1.1.23). Catalysed by histidinol dehydrogenase: hisD (QC632_01710).
Step 10: L-Histidinal <=> L-Histidine. L-Histidinal + H2O + NAD+ <=> L-Histidine + NADH + H+ (R01163, EC 1.1.1.23). Catalysed by histidinol dehydrogenase: hisD.

## Lysine biosynthesis, succinyl-DAP pathway, aspartate => lysine (module M00016, complete in this genome)
Step 1: L-Aspartate <=> 4-Phospho-L-aspartate. ATP + L-Aspartate <=> ADP + 4-Phospho-L-aspartate (R00480, EC 2.7.2.4). Catalysed by aspartate kinase: QC632_17465.
Step 2: 4-Phospho-L-aspartate <=> L-Aspartate 4-semialdehyde. L-Aspartate 4-semialdehyde + Orthophosphate + NADP+ <=> 4-Phospho-L-aspartate + NADPH + H+ (R02291, EC 1.2.1.11). Catalysed by aspartate-semialdehyde dehydrogenase: QC632_02625.
Step 3: L-Aspartate 4-semialdehyde <=> (2S,4S)-4-Hydroxy-2,3,4,5-tetrahydrodipicolinate. L-Aspartate 4-semialdehyde + Pyruvate <=> (2S,4S)-4-Hydroxy-2,3,4,5-tetrahydrodipicolinate + H2O (R10147, EC 4.3.3.7). Catalysed by 4-hydroxy-tetrahydrodipicolinate synthase: dapA (QC632_11870).
Step 4: (2S,4S)-4-Hydroxy-2,3,4,5-tetrahydrodipicolinate <=> 2,3,4,5-Tetrahydrodipicolinate. 2,3,4,5-Tetrahydrodipicolinate + NAD+ + H2O <=> (2S,4S)-4-Hydroxy-2,3,4,5-tetrahydrodipicolinate + NADH + H+ (R04198, EC 1.17.1.8). Catalysed by 4-hydroxy-tetrahydrodipicolinate reductase: dapB (QC632_04875). Alternatively: 2,3,4,5-Tetrahydrodipicolinate + NADP+ + H2O <=> (2S,4S)-4-Hydroxy-2,3,4,5-tetrahydrodipicolinate + NADPH + H+ (R04199, EC 1.17.1.8). Catalysed by 4-hydroxy-tetrahydrodipicolinate reductase: dapB.
Step 5: 2,3,4,5-Tetrahydrodipicolinate <=> N-Succinyl-2-L-amino-6-oxoheptanedioate. Succinyl-CoA + 2,3,4,5-Tetrahydrodipicolinate + H2O <=> CoA + N-Succinyl-2-L-amino-6-oxoheptanedioate (R04365, EC 2.3.1.117). Catalysed by 2,3,4,5-tetrahydropyridine-2,6-dicarboxylate N-succinyltransferase: dapD (QC632_05915).
Step 6: N-Succinyl-2-L-amino-6-oxoheptanedioate <=> N-Succinyl-LL-2,6-diaminoheptanedioate. N-Succinyl-LL-2,6-diaminoheptanedioate + 2-Oxoglutarate <=> N-Succinyl-2-L-amino-6-oxoheptanedioate + L-Glutamate (R04475, EC 2.6.1.17). Catalysed by acetylornithine/N-succinyldiaminopimelate aminotransferase: QC632_16020; N-succinyldiaminopimelate aminotransferase: dapC (QC632_05920).
Step 7: N-Succinyl-LL-2,6-diaminoheptanedioate <=> LL-2,6-Diaminoheptanedioate. N-Succinyl-LL-2,6-diaminoheptanedioate + H2O <=> Succinate + LL-2,6-Diaminoheptanedioate (R02734, EC 3.5.1.18). Catalysed by succinyl-diaminopimelate desuccinylase: dapE (QC632_05885).
Step 8: LL-2,6-Diaminoheptanedioate <=> meso-2,6-Diaminoheptanedioate (R02735, EC 5.1.1.7). Catalysed by diaminopimelate epimerase: dapF (QC632_01755).
Step 9: meso-2,6-Diaminoheptanedioate <=> L-Lysine. meso-2,6-Diaminoheptanedioate <=> L-Lysine + CO2 (R00451, EC 4.1.1.20). Catalysed by diaminopimelate decarboxylase: lysA (QC632_01750).

## Cobalamin biosynthesis, cobyrinate a,c-diamide => cobalamin (module M00122, complete in this genome)
Step 1: Cob(II)yrinate a,c diamide <=> Adenosyl cobyrinate a,c diamide. 2 ATP + 2 Cob(II)yrinate a,c diamide + [Reduced NADPH---hemoprotein reductase] <=> 2 Triphosphate + 2 Adenosyl cobyrinate a,c diamide + [Oxidized NADPH---hemoprotein reductase] (R12184, EC 2.5.1.17). Catalysed by cob(I)alamin adenosyltransferase: cobO (QC632_08730).
Step 2: Adenosyl cobyrinate a,c diamide <=> Adenosyl cobyrinate hexaamide. Adenosyl cobyrinate a,c diamide + 4 L-Glutamine + 4 ATP + 4 H2O <=> Adenosyl cobyrinate hexaamide + 4 L-Glutamate + 4 Orthophosphate + 4 ADP (R05225, EC 6.3.5.10). Catalysed by adenosylcobyric acid synthase: QC632_04190.
Step 3: Adenosyl cobyrinate hexaamide <=> Adenosyl cobinamide. ATP + Adenosyl cobyrinate hexaamide + (R)-1-Aminopropan-2-ol <=> ADP + Orthophosphate + Adenosyl cobinamide (R07302, EC 6.3.1.10). Catalysed by cobalamin biosynthesis protein CobC: cobD (QC632_00685); adenosylcobinamide-phosphate synthase: cbiB (QC632_00680).
Step 4: Adenosyl cobinamide <=> Adenosyl cobinamide phosphate. Adenosyl cobinamide + ATP <=> Adenosyl cobinamide phosphate + ADP (R05221, EC 2.7.1.156). Catalysed by adenosylcobinamide kinase / adenosylcobinamide-phosphate guanylyltransferase: cobU (QC632_04165). Alternatively: Adenosyl cobinamide + GTP <=> Adenosyl cobinamide phosphate + GDP (R06558, EC 2.7.1.156). Catalysed by adenosylcobinamide kinase / adenosylcobinamide-phosphate guanylyltransferase: cobU.
